Nucleotides in an organism or community that the file does not name
Subsystem of SRR9205715.asm1 (Gibbons-Lab/2021_microbiome_course_data), a genome-scale metabolic model of an organism or community that the file does not name. It holds 7 reactions and 7 genes.
The model file names no subsystems; reactions are grouped by the subsystem or pathway that their identifiers have in BiGG, VMH, KEGG or MetaCyc, so a group may be only a fragment of its pathway.

reaction | equation | compartment | EC | gene rule | PMID
ADKd: Adenylate kinase (d form) | DAMP + DATP ⇌ 2 DADP | cytosol | - | k141_80_58 | -
BPNT2: 3'-Phospho-5'-adenylyl sulfate 3'-phosphohydrolase | H2O + 3'-Phosphoadenylyl sulfate → Adenosine 5'-phosphosulfate + Phosphate | cytosol | 3.1.3.7 | k141_14_29 | -
CPK1: Adenylate kinase | CMP + CTP ⇌ 2 CDP | cytosol | - | k141_80_58 | -
CYTK2_1: Adenylate kinase | CTP + DCMP ⇌ CDP + DCDP | cytosol | - | k141_80_58 | -
NDP8: Nucleoside-diphosphatase (dUDP) | DUDP + H2O → DUMP + H+ + Phosphate | cytosol | 3.6.1.23 | k141_155_119 | -
NDPK10: Nucleoside-diphosphate kinase (ATP dIDP) | ATP + DIDP; 2'-deoxyinosine-5'-diphosphate(3-) ⇌ ADP + DITP(4-) | cytosol | 2.7.4.6 | k141_102_221 or k141_80_58 | -
SADT: Sulfate adenylyltransferase | ATP + H+ + Sulfate → Adenosine 5'-phosphosulfate + Diphosphate | cytosol | 2.7.7.4 | k141_14_27 or (k141_14_25 and k141_14_26) | -